One subsystem of AGORA2 Escherichia coli 95 0183, a genome-scale metabolic model of Escherichia coli 95 0183, version 2.01: 15 reactions and 21 genes.

1. Erythrose 4-phosphate dehydrogenase, EC 1.2.1.72
   D-Erythrose 4-phosphate + H2O + NAD+ ⇌ 4-Phospho-D-erythronate + 2 H+ + NADH  (cytosol)
   Genes: (EC950183_RS14075 or EC950183_RS15710) or (WP_000218480.1 or EC950183_RS07755)

2. Erythronate 4-phosphate (4per) dehydrogenase, EC 1.1.1.290
   4-Phospho-D-erythronate + NAD+ ⇌ H+ + NADH + 2-Oxo-3-hydroxy-4-phosphobutanoate  (cytosol)
   Genes: 1005406.3.3152_3.peg

3. O-Phospho-4-hydroxy-L-threonine:2-oxoglutarate aminotransferase, EC 2.6.1.52
   L-glutamate + 2-Oxo-3-hydroxy-4-phosphobutanoate ⇌ 2-Oxoglutarate + O-Phospho-4-hydroxy-L-threonine  (cytosol)
   Genes: 1005406.3.1282.peg

4. 4-Hydroxy-L-threonine synthase, EC 4.2.3.1
   H2O + O-Phospho-4-hydroxy-L-threonine → 4-Hydroxy-L-threonine + phosphate  (cytosol)
   Genes: EC950183_RS24395 or WP_000781063.1

5. NAD-dependent threonine 4-phosphate dehydrogenase, EC 1.1.1.262
   NAD+ + O-Phospho-4-hydroxy-L-threonine ⇌ 2-Amino-3-oxo-4-phosphonooxybutyrate + H+ + NADH  (cytosol)
   Genes: 1005406.3.287_6.peg

6. 4-hydroxythreonine-4-phosphate dehydrogenase, EC 1.1.1.262
   2-Amino-3-oxo-4-phosphonooxybutyrate + H+ → 3-Amino-2-oxopropyl phosphate + CO2  (cytosol)
   Genes: EC950183_RS24155 or WP_000241259.1

7. pyridoxine 5-phosphate synthase, EC 2.6.99.2
   3-Amino-2-oxopropyl phosphate + 1-deoxy-D-xylulose 5-phosphate → 2 H2O + H+ + Pyridoxine 5-phosphate + phosphate  (cytosol)
   Genes: 1005406.3.3432.peg

8. Pyridoxine 5-Phosphate Oxidase, EC 1.4.3.5
   O2 + Pyridoxine 5-phosphate → Hydrogen peroxide + Pyridoxal 5-phosphate  (cytosol)
   Genes: 1005406.3.2261.peg

9. Pyridoxal 5-Phosphate Phosphatase, EC 3.1.3.74
   H2O + Pyridoxal 5-phosphate → phosphate + Pyridoxal  (cytosol)
   Genes: 1005406.3.1071_16.peg

10. Pyridoxal Kinase, EC 2.7.1.35
   ATP + Pyridoxal → ADP + H+ + Pyridoxal 5-phosphate  (cytosol)
   Genes: 1005406.3.2259_11.peg or 1005406.3.3284_11.peg

11. pyridoxine 5-phosphate oxidase (anaerboic, EC 1.4.3.5
   NAD+ + Pyridoxine 5-phosphate → H+ + NADH + Pyridoxal 5-phosphate  (cytosol)

12. 4-(phosphonooxy)threonine:NAD oxidoreductase
   NAD+ + O-Phospho-4-hydroxy-L-threonine ⇌ 3-Amino-2-oxopropyl phosphate + CO2 + NADH  (cytosol)
   Genes: EC950183_RS24155 or WP_000241259.1

13. Pyridoxamine Kinase, EC 2.7.1.35
   ATP + Pyridoxamine → ADP + H+ + Pyridoxamine 5-phosphate  (cytosol)
   Genes: (EC950183_RS14840 or EC950183_RS10135) or (EC950183_RS24400 or WP_000241671.1)

14. Pyridoxamine 5-Phosphate Oxidase, EC 1.4.3.5
   H2O + O2 + Pyridoxamine 5-phosphate → Hydrogen peroxide + Ammonium + Pyridoxal 5-phosphate  (cytosol)
   Genes: EC950183_RS14830

15. Pyridoxine Kinase, EC 2.7.1.35
   ATP + Pyridoxine → ADP + H+ + Pyridoxine 5-phosphate  (cytosol)
   Genes: (EC950183_RS10135 or EC950183_RS14840) or (EC950183_RS24400 or WP_000241671.1)

Genes: EC950183_RS24395, WP_000781063.1, EC950183_RS24155, WP_000241259.1, EC950183_RS14075, EC950183_RS15710, WP_000218480.1, EC950183_RS07755, 1005406.3.1282.peg, 1005406.3.2261.peg, 1005406.3.3432.peg, 1005406.3.3152_3.peg, 1005406.3.287_6.peg, EC950183_RS14830, EC950183_RS14840, EC950183_RS10135, EC950183_RS24400, WP_000241671.1, 1005406.3.2259_11.peg, 1005406.3.3284_11.peg, 1005406.3.1071_16.peg

Subsystem: Vitamin B6 metabolism